# De Novo Triacylglycerol Biosynthesis TG(18:0/18:1(9Z)/22:1(13Z)) (SMP0074608, PW075624)

Organism: Bos taurus
Category: Metabolic

## Description
A triglyceride (TG, triacylglycerol, TAG, or triacylglyceride) is an ester derived from glycerol and three fatty acids. Triglycerides are the main constituents of body fat in humans and other animals, as well as vegetable fat. They are also present in the blood to enable the bidirectional transference of adipose fat and blood glucose from the liver, and are a major component of human skin oils (Wikipedia). De novo biosynthesis of triglycerides is also known as the phosphatidic acid pathway, and it is mainly associated with the liver and adipose tissue. All membrane-localized enzymes are coloured dark green in the image. First, dihydroxyacetone phosphate (or glycerone phosphate) from glycolysis is used by the cytosolic enzyme glycerol-3-phosphate dehydrogenase [NAD(+)] to synthesize sn-glycerol 3-phosphate. Second, the mitochondrial outer membrane enzyme glycerol-3-phosphate acyltransferase esterifies an acyl-group to the sn-1 position of sn-glycerol 3-phosphate to form 1-acyl-sn-glycerol 3-phosphate (lysophosphatidic acid or LPA). The next three steps are localized to the endoplasmic reticulum membrane. The enzyme 1-acyl-sn-glycerol-3-phosphate acyltransferase converts LPA into phosphatidic acid (1,2-diacyl-sn-glycerol 3-phosphate) by esterifying an acyl-group to the sn-2 position of the glycerol backbone. Next, magnesium-dependent phosphatidate phosphatase catalyzes the conversion of phosphatidic acid into diacylglycerol. Last, the enzyme diacylglycerol O-acyltransferase synthesizes triacylglycerol from diacylglycerol and a fatty acyl-CoA.

## Steps
1. NADH + Dihydroxyacetone phosphate + Hydrogen Ion => NAD + Glycerol 3-phosphate; catalyst: Glycerol-3-phosphate dehydrogenase [NAD(+)], cytoplasmic (GPD1)
2. Stearoyl-CoA + Glycerol 3-phosphate => Coenzyme A + LPA(18:0/0:0); catalyst: Dihydroxyacetone phosphate acyltransferase (GNPAT)
3. Transport: LPA(18:0/0:0) [Mitochondrial Outer Membrane] => LPA(18:0/0:0) [Endoplasmic Reticulum Membrane]
4. LPA(18:0/0:0) + Oleoyl-CoA => Coenzyme A + PA(18:0/18:1(9Z)); catalyst: 1-acyl-sn-glycerol-3-phosphate acyltransferase alpha (AGPAT1)
5. Water + PA(18:0/18:1(9Z)) => DG(18:0/18:1(9Z)/0:0) + Phosphate; catalyst: Lipin 1 (LPIN1)
6. DG(18:0/18:1(9Z)/0:0) + Erucoyl-CoA => Coenzyme A + TG(18:0/18:1(9Z)/22:1(13Z)); catalyst: Diacylglycerol O-acyltransferase 1 (DGAT1)

## Linked pathways
Glycolysis via Dihydroxyacetone phosphate

## Proteins
Glycerol-3-phosphate dehydrogenase [NAD(+)], cytoplasmic (GPD1, Q5EA88); Dihydroxyacetone phosphate acyltransferase (GNPAT, A4IF87); Lipin 1 (LPIN1, E1BPE8); Diacylglycerol O-acyltransferase 1 (DGAT1, Q8MK44); 1-acyl-sn-glycerol-3-phosphate acyltransferase alpha (AGPAT1, Q95JH2)

## Metabolites
Coenzyme A; DG(18:0/18:1(9Z)/0:0); Dihydroxyacetone phosphate; Erucoyl-CoA; Glycerol 3-phosphate; Hydrogen Ion; LPA(18:0/0:0); NAD; NADH; Oleoyl-CoA; PA(18:0/18:1(9Z)); Phosphate; Stearoyl-CoA; TG(18:0/18:1(9Z)/22:1(13Z)); Water